Streptomycin biosynthesis in an organism or community that the file does not name
Subsystem of 1496.5984.PATRIC.KEGGprot.bhi (csbl/cdifficile_diet_interactions), a genome-scale metabolic model of an organism or community that the file does not name. It holds 6 reactions and 16 genes.
The model file names no subsystems; reactions are grouped by the subsystem or pathway that their identifiers have in BiGG, VMH, KEGG or MetaCyc, so a group may be only a fragment of its pathway.
Identifiers like cdc:CD196_0237 are KEGG genes, often of other species, which seem to stand in for this genome's matching genes.

reaction | equation | compartment | EC | gene rule | PMID
rxn33715_c: Dttp:Alpha-D-Glucose-1-Phosphate Thymidylyltransferase | Glucose-1-phosphate + TTP <=> dTDPglucose + PPi | cytosol | 2.7.7.24 | cdc:CD196_0237 | -
rxn33182_c: Dtdp-Glucose 4,6-Dehydratase | dTDPglucose => H2O + dTDP-4-oxo-6-deoxy-D-glucose | cytosol | 4.2.1.46 | cdc:CD196_0239 or fus:HMPREF0409_01004 | -
rxn02000_c: dTDP-4-dehydro-6-deoxy-D-glucose 3,5-epimerase | dTDP-4-oxo-6-deoxy-D-glucose <=> dTDP-4-oxo-L-rhamnose | cytosol | 5.1.3.13 | cdc:CD196_0238 | -
rxn32259_c: Dtdp-4-Dehydrorhamnose Reductase | NADPH + H+ + dTDP-4-oxo-L-rhamnose <=> dTDP-rhamnose + NADP | cytosol | 1.1.1.133 | cdc:CD196_0236 | -
rxn34232_c: Hexokinase | D-Glucose + ATP <=> D-glucose-6-phosphate + ADP + H+ | cytosol | 2.7.1.1, 2.7.1.2 | plw:D5F53_09795 or myl:C3E77_01360 or cdf:CD630_24590 or mfla:GO485_10425 or aqt:FN924_15425 or bce:BC0441 or pnr:AT302_01195 or vil:CFK37_10350 or upv:EJN92_03410 | -
rxn00879_c: myo-Inositol:NAD+ 2-oxidoreductase | L-Inositol + NAD <=> 2-Inosose + NADH + H+ | cytosol | 1.1.1.18 | phy:AJ81_08215 or str:Sterm_4008 | -